Succinivibrio_dextrinosolvens (ChildrenGutMicrobialGEMs): Porphyrin and chlorophyll metabolism
Organism: Succinivibrio dextrinosolvens
21 reactions.

reaction | equation | compartment | EC | gene rule | PMID
rxn10476: cobaltochelatase | ATP + H2O + Hydrogenobyrinate diamide + Co2+ <=> 2 H+ + ADP + Phosphate + Cob(II)yrinate diamide | cytosol | 6.6.1.2 | - | -
rxn06937: L-Glutamate:tRNA(Glu) ligase (AMP-forming) | H+ + ATP + L-Glutamate + tRNA-Glu => PPi + AMP + L-Glutamyl-tRNA-Glu | cytosol | 6.1.1.17 | - | -
rxn00056: Fe(II):oxygen oxidoreductase | 4 H+ + O2 + 4 Fe2+ => 2 H2O + 4 fe3 | cytosol | 1.16.3.1 | unknown gene | -
rxn05029: ATP:cobinamide Cobeta-adenosyltransferase | ATP + Cobinamide => Triphosphate + Adenosyl cobinamide | cytosol | 2.5.1.17 | unknown gene | -
rxn03536: Adenosyl cobinamide kinase | ATP + Adenosyl cobinamide => H+ + ADP + Adenosyl cobinamide phosphate | cytosol | 2.7.1.156 | unknown gene | -
rxn03537: Adenosyl cobinamide phosphate guanyltransferase | H+ + GTP + Adenosyl cobinamide phosphate => PPi + Adenosylcobinamide-GDP | cytosol | 2.7.7.62 | unknown gene | -
rxn03538: Adenosylcobalamin 5'-phosphate synthase | Adenosylcobinamide-GDP + alpha-Ribazole => GMP + Calomide | cytosol | 2.7.8.26 | unknown gene | -
rxn00029: 5-Aminolevulinate hydro-lyase(adding 5-aminolevulinate and | 2 5-Aminolevulinate => H+ + 2 H2O + Porphobilinogen | cytosol | 4.2.1.24 | unknown gene | -
rxn00060: Porphobilinogen ammonia-lyase (polymerizing) | H2O + 4 Porphobilinogen => 4 NH3 + Hydroxymethylbilane | cytosol | 2.5.1.61 | unknown gene | -
rxn02264: Hydroxymethylbilane hydro-lyase(cyclizing) | Hydroxymethylbilane => H2O + UroporphyrinogenIII | cytosol | 4.2.1.75 | unknown gene | -
rxn02288: Uroporphyrinogen-III carboxy-lyase | 4 H+ + UroporphyrinogenIII => 4 CO2 + CoproporphyrinogenIII | cytosol | 4.1.1.37 | unknown gene | -
rxn02303: Coproporphyrinogen:oxygen oxidoreductase(decarboxylating) | 2 H+ + O2 + CoproporphyrinogenIII => 2 CO2 + 2 H2O + ProtoporphyrinogenIX | cytosol | 1.3.3.3 | unknown gene | -
rxn02304: Protoporphyrinogen-IX:oxygen oxidoreductase | 3 O2 + 2 ProtoporphyrinogenIX => 6 H2O + 2 Protoporphyrin | cytosol | 1.3.3.4 | unknown gene | -
rxn00224: Protoporphyrin ferro-lyase | Fe2+ + Protoporphyrin => 2 H+ + Heme | cytosol | 4.99.1.1 | unknown gene | -
rxn02287: S-Adenosyl-L-methionine:uroporphyrin-III C-methyltransferase | 2 S-Adenosyl-L-methionine + UroporphyrinogenIII => 2 H+ + 2 S-Adenosyl-homocysteine + Precorrin 2 | cytosol | 2.1.1.107 | unknown gene | -
rxn02774: S-Adenosyl-L-methionine:uroporphyrin-III C-methyltransferase | NAD + Precorrin 2 => H+ + NADH + Sirohydrochlorin | cytosol | 1.3.1.76 | unknown gene | -
rxn02056: S-Adenosyl-L-methionine:uroporphyrin-III C-methyltransferase | Fe2+ + Sirohydrochlorin => 2 H+ + Siroheme | cytosol | 4.99.1.4 | unknown gene | -
rxn02897: Nicotinate-nucleotide:dimethylbenzimidazole | Nicotinate ribonucleotide + Dimethylbenzimidazole => H+ + Niacin + alpha-Ribazole 5'-phosphate | cytosol | 2.4.2.21 | unknown gene | -
rxn03150: alpha-ribazole 5-phosphate phosphatase | H2O + alpha-Ribazole 5'-phosphate => H+ + Phosphate + alpha-Ribazole | cytosol | 3.1.3.73 | unknown gene | -
rxn04160 | ADP + Phosphate + Chlorophyllide => ATP + Protochlorophyllide | cytosol | 1.18.-.- | unknown gene | -
rxn02716: Chlorophyllide-a:NADP+ 7,8-oxidoreductase | 2 H+ + NADPH + Protochlorophyllide => NADP + Chlorophyllide | cytosol | 1.3.1.33 | unknown gene | -